Vitamins and Cofactor Biosynthesis in an organism or community that the file does not name
Subsystem of 4E07 (sirno/niche_expansion_data), a genome-scale metabolic model of an organism or community that the file does not name. It holds 3 reactions and 3 genes.
The model file names no subsystems; reactions are grouped by the subsystem or pathway that their identifiers have in BiGG, VMH, KEGG or MetaCyc, so a group may be only a fragment of its pathway.

- CoA + H2O -> 2 H+ + Pantetheine 4'-phosphate + Adenosine 3',5'-bisphosphate in the cytosol. Acyl Carrier Protein Synthase (EC 3.6.1.-), encoded by SEED_fig_1060_8_peg_4081.
- 2 S-Adenosyl-L-methionine + Coproporphyrinogen III + 2 NADPH + 2 Ferredoxin (oxidized form 4:2) -> 2 CO2 + 2 5'-Deoxyadenosine + 2 H+ + 2 L-Methionine + 2 NADP+ + Protoporphyrinogen IX + 2 Ferredoxin (reduced form 4:2) in the cytosol. Oxygen Independent coproporphyrinogen-III oxidase, encoded by SEED_fig_1060_8_peg_4100.
- D-4'-Phosphopantothenate + CTP + L-Cysteine -> N-((R)-4-Phosphopantothenoyl)-L-cysteine + CDP + H+ + Phosphate in the cytosol. Phosphopantothenate-cysteine ligase (EC 6.3.2.5), encoded by SEED_fig_1060_8_peg_227.